One subsystem of Halomonas_elongata_ModelV3 (EnuhBlaise/Halomonas-elongata-Genome-Scale-Model), a genome-scale metabolic model of Halomonas elongata: 35 reactions and 58 genes.
The model file names no subsystems; reactions are grouped by the subsystem or pathway that their identifiers have in BiGG, VMH, KEGG or MetaCyc, so a group may be only a fragment of its pathway.

1. ATP synthase (four protons for one ATP) (periplasm), EC 3.6.3.14
   ADP [cytosol] + Phosphate [cytosol] + 4 H+ [periplasm] => ATP [cytosol] + 3 H+ [cytosol] + H2O [cytosol]
   Genes: (fig_6666666_879901_peg_675 and fig_6666666_879901_peg_676 and fig_6666666_879901_peg_677 and fig_6666666_879901_peg_680 and fig_6666666_879901_peg_681) or (fig_6666666_879901_peg_674 and fig_6666666_879901_peg_675 and fig_6666666_879901_peg_676 and fig_6666666_879901_peg_677 and fig_6666666_879901_peg_678 and fig_6666666_879901_peg_679 and fig_6666666_879901_peg_680 and fig_6666666_879901_peg_681)

2. Cytochrome oxidase bd (ubiquinol-8: 2 protons) (periplasm)
   2 H+ [cytosol] + 0.5 O2 [cytosol] + Ubiquinol-8 [cytosol] => H2O [cytosol] + Ubiquinone-8 [cytosol] + 2 H+ [periplasm]
   Genes: fig_6666666_879901_peg_368 and fig_6666666_879901_peg_369

3. Cytochrome oxidase bo3 (ubiquinol-8: 2.5 protons)
   2.5 H+ [cytosol] + 0.5 O2 [cytosol] + Ubiquinol-8 [cytosol] => H2O [cytosol] + Ubiquinone-8 [cytosol] + 2.5 H+ [extracellular space]
   Genes: fig_6666666_879901_peg_2217 and fig_6666666_879901_peg_2218 and fig_6666666_879901_peg_2219 and fig_6666666_879901_peg_2220

4. Cytochrome oxidase bo3 (ubiquinol-8: 4 protons) (periplasm)
   4 H+ [cytosol] + 0.5 O2 [cytosol] + Ubiquinol-8 [cytosol] => H2O [cytosol] + Ubiquinone-8 [cytosol] + 4 H+ [periplasm]
   Genes: fig_6666666_879901_peg_2220 or (fig_6666666_879901_peg_2217 and fig_6666666_879901_peg_2218) or (fig_6666666_879901_peg_2217 and fig_6666666_879901_peg_2218 and fig_6666666_879901_peg_2219) or (fig_6666666_879901_peg_2217 and fig_6666666_879901_peg_2218 and fig_6666666_879901_peg_2220) or (fig_6666666_879901_peg_2217 and fig_6666666_879901_peg_2218 and fig_6666666_879901_peg_2219 and fig_6666666_879901_peg_2220)

5. Glycerol-3-phosphate dehydrogenase (ubiquinone-8)
   Glycerol 3-phosphate + Ubiquinone-8 => Dihydroxyacetone phosphate + Ubiquinol-8  (cytosol)
   Genes: fig_6666666_879901_peg_15 or fig_6666666_879901_peg_3185

6. Glucose dehydrogenase (ubiquinone-8 as acceptor) (periplasm)
   Ubiquinone-8 [cytosol] + D-Glucose [periplasm] + H2O [periplasm] => Ubiquinol-8 [cytosol] + D-Gluconate [periplasm] + H+ [periplasm]
   Genes: fig_6666666_879901_peg_2019 or fig_6666666_879901_peg_3337

7. L-Lactate dehydrogenase (ubiquinone), EC 1.1.2.3
   L-Lactate + Ubiquinone-8 => Pyruvate + Ubiquinol-8  (cytosol)
   Genes: fig_6666666_879901_peg_2591 or fig_6666666_879901_peg_840

8. NADH dehydrogenase (ubiquinone-8 )
   H+ + Nicotinamide adenine dinucleotide - reduced + Ubiquinone-8 => Nicotinamide adenine dinucleotide + Ubiquinol-8  (cytosol)
   Genes: fig_6666666_879901_peg_1787 or fig_6666666_879901_peg_519

9. NADPH Quinone Reductase (Ubiquinone-8)
   H+ + Nicotinamide adenine dinucleotide phosphate - reduced + Ubiquinone-8 => Nicotinamide adenine dinucleotide phosphate + Ubiquinol-8  (cytosol)
   Genes: fig_6666666_879901_peg_1080 or fig_6666666_879901_peg_2386 or fig_6666666_879901_peg_3748

10. NAD transhydrogenase, EC 1.6.1.3
   Nicotinamide adenine dinucleotide + Nicotinamide adenine dinucleotide phosphate - reduced => Nicotinamide adenine dinucleotide - reduced + Nicotinamide adenine dinucleotide phosphate  (cytosol)
   Genes: fig_6666666_879901_peg_472 and fig_6666666_879901_peg_473

11. Nitrate reductase (Ubiquinol-8)
   2 H+ [cytosol] + Nitrate [cytosol] + Ubiquinol-8 [cytosol] => H2O [cytosol] + Nitrite [cytosol] + Ubiquinone-8 [cytosol] + 2 H+ [extracellular space]
   Genes: fig_6666666_879901_peg_3820 and fig_6666666_879901_peg_3821 and fig_6666666_879901_peg_3822 and fig_6666666_879901_peg_3823

12. Nitrite Reductase (NADH), EC 1.7.1.4
   5 H+ + 3 Nicotinamide adenine dinucleotide - reduced + Nitrite => 2 H2O + 3 Nicotinamide adenine dinucleotide + Ammonium  (cytosol)
   Genes: fig_6666666_879901_peg_2113 or fig_6666666_879901_peg_406 or (fig_6666666_879901_peg_2111 and fig_6666666_879901_peg_2112)

13. Nitrate reductase (Ubiquinol-8) (periplasm)
   2 H+ [cytosol] + Nitrate [cytosol] + Ubiquinol-8 [cytosol] => H2O [cytosol] + Nitrite [cytosol] + Ubiquinone-8 [cytosol] + 2 H+ [periplasm]
   Genes: (fig_6666666_879901_peg_3820 and fig_6666666_879901_peg_3821 and fig_6666666_879901_peg_3822) or (fig_6666666_879901_peg_3820 and fig_6666666_879901_peg_3822 and fig_6666666_879901_peg_3823) or (fig_6666666_879901_peg_3820 and fig_6666666_879901_peg_3821 and fig_6666666_879901_peg_3822 and fig_6666666_879901_peg_3823)

14. QRr
   H+ + Nicotinamide adenine dinucleotide phosphate - reduced + Ubiquinone => Nicotinamide adenine dinucleotide phosphate + Ubiquinol  (cytosol)
   Genes: fig_6666666_879901_peg_2816

15. Succinate dehydrogenase (irreversible)
   Ubiquinone-8 + Succinate => Fumarate + Ubiquinol-8  (cytosol)
   Genes: fig_6666666_879901_peg_3517 and fig_6666666_879901_peg_3518 and fig_6666666_879901_peg_3519 and fig_6666666_879901_peg_3520

16. NAD(P) transhydrogenase, EC 1.6.1.1
   Nicotinamide adenine dinucleotide - reduced [cytosol] + Nicotinamide adenine dinucleotide phosphate [cytosol] + 2 H+ [extracellular space] => 2 H+ [cytosol] + Nicotinamide adenine dinucleotide [cytosol] + Nicotinamide adenine dinucleotide phosphate - reduced [cytosol]
   Genes: fig_6666666_879901_peg_472 and fig_6666666_879901_peg_473

17. NAD(P) transhydrogenase (periplasm), EC 1.6.1.1
   Nicotinamide adenine dinucleotide - reduced [cytosol] + Nicotinamide adenine dinucleotide phosphate [cytosol] + 2 H+ [periplasm] => 2 H+ [cytosol] + Nicotinamide adenine dinucleotide [cytosol] + Nicotinamide adenine dinucleotide phosphate - reduced [cytosol]
   Genes: fig_6666666_879901_peg_472 and fig_6666666_879901_peg_473

18. Thioredoxin reductase (NADPH), EC 1.8.1.9
   H+ + Nicotinamide adenine dinucleotide phosphate - reduced + Oxidized thioredoxin => Nicotinamide adenine dinucleotide phosphate + Reduced thioredoxin  (cytosol)
   Genes: fig_6666666_879901_peg_1480 or fig_6666666_879901_peg_2301 or fig_6666666_879901_peg_4059 or (fig_6666666_879901_peg_1480 and fig_6666666_879901_peg_2301) or (fig_6666666_879901_peg_2301 and fig_6666666_879901_peg_2925)

19. CYO1b
   0.5 O2 + 2 Ferrocytochrome c C42H53FeN8O6S2 => H2O + 2 Ferricytochrome c  (cytosol)
   Genes: (fig_6666666_879901_peg_2797 and fig_6666666_879901_peg_2799 and fig_6666666_879901_peg_2800) or (fig_6666666_879901_peg_2797 and fig_6666666_879901_peg_2798 and fig_6666666_879901_peg_2799 and fig_6666666_879901_peg_2800) or (fig_6666666_879901_peg_315 and fig_6666666_879901_peg_316 and fig_6666666_879901_peg_317 and fig_6666666_879901_peg_318)

20. CYO1 KT
   2 H+ [cytosol] + Ubiquinol-8 [cytosol] + 2 Ferricytochrome c [cytosol] => Ubiquinone-8 [cytosol] + 2 H+ [periplasm] + 2 Ferrocytochrome c C42H53FeN8O6S2 [cytosol]
   Genes: fig_6666666_879901_peg_3644 and fig_6666666_879901_peg_3645 and fig_6666666_879901_peg_3646

21. Cytochrome oxidase bd (menaquinol-8: 2 protons) (periplasm)
   2 H+ [cytosol] + Menaquinol 8 [cytosol] + 0.5 O2 [cytosol] => H2O [cytosol] + Menaquinone 8 [cytosol] + 2 H+ [periplasm]
   Genes: fig_6666666_879901_peg_1548 and fig_6666666_879901_peg_366

22. Glycerol-3-phosphate dehydrogenase (menaquinone-8)
   Glycerol 3-phosphate + Menaquinone 8 => Dihydroxyacetone phosphate + Menaquinol 8  (cytosol)
   Genes: fig_6666666_879901_peg_3185

23. Nitrate reductase (Menaquinol-8)
   2 H+ [cytosol] + Menaquinol 8 [cytosol] + Nitrate [cytosol] => H2O [cytosol] + Menaquinone 8 [cytosol] + Nitrite [cytosol] + 2 H+ [extracellular space]
   Genes: fig_6666666_879901_peg_3820 and fig_6666666_879901_peg_3821 and fig_6666666_879901_peg_3822 and fig_6666666_879901_peg_3823

24. L-Lactate dehydrogenase (menaquinone), EC 1.1.2.3
   L-Lactate + Menaquinone 8 => Menaquinol 8 + Pyruvate  (cytosol)
   Genes: fig_6666666_879901_peg_2591 or fig_6666666_879901_peg_840

25. Nitrate reductase (Menaquinol-8) (periplasm)
   2 H+ [cytosol] + Menaquinol 8 [cytosol] + Nitrate [cytosol] => H2O [cytosol] + Menaquinone 8 [cytosol] + Nitrite [cytosol] + 2 H+ [periplasm]
   Genes: (fig_6666666_879901_peg_3820 and fig_6666666_879901_peg_3821 and fig_6666666_879901_peg_3822) or (fig_6666666_879901_peg_3820 and fig_6666666_879901_peg_3822 and fig_6666666_879901_peg_3823) or (fig_6666666_879901_peg_3820 and fig_6666666_879901_peg_3821 and fig_6666666_879901_peg_3822 and fig_6666666_879901_peg_3823)

26. NADH dehydrogenase (menaquinone-8 & 0 protons)
   H+ + Menaquinone 8 + Nicotinamide adenine dinucleotide - reduced => Menaquinol 8 + Nicotinamide adenine dinucleotide  (cytosol)
   Genes: fig_6666666_879901_peg_1787 or fig_6666666_879901_peg_227 or fig_6666666_879901_peg_519

27. NADH dehydrogenase (menaquinone-8 & 2 protons), EC 1.6.5.3
   3 H+ [cytosol] + Menaquinone 8 [cytosol] + Nicotinamide adenine dinucleotide - reduced [cytosol] => Menaquinol 8 [cytosol] + Nicotinamide adenine dinucleotide [cytosol] + 2 H+ [extracellular space]
   Genes: fig_6666666_879901_peg_1787

28. NADPH Quinone Reductase (Menaquinone-8)
   H+ + Menaquinone 8 + Nicotinamide adenine dinucleotide phosphate - reduced => Menaquinol 8 + Nicotinamide adenine dinucleotide phosphate  (cytosol)
   Genes: fig_6666666_879901_peg_1080 or fig_6666666_879901_peg_227 or fig_6666666_879901_peg_2386

29. Dimethyl sulfoxide reductase (Demethylmenaquinol 8) (periplasm)
   2-Demethylmenaquinol 8 [cytosol] + Dimethyl sulfoxide [periplasm] => 2-Demethylmenaquinone 8 [cytosol] + Dimethyl sulfide [periplasm] + H2O [periplasm]

30. Glycerol-3-phosphate dehydrogenase (demethylmenaquinone-8), EC 1.1.99.5
   2-Demethylmenaquinone 8 + Glycerol 3-phosphate => 2-Demethylmenaquinol 8 + Dihydroxyacetone phosphate  (cytosol)
   Genes: fig_6666666_879901_peg_3185

31. Tetrathionate Dehydrogenase Demethylmenaquinol 8 periplasm
   2-Demethylmenaquinol 8 [cytosol] + Tetrathionate [periplasm] => 2-Demethylmenaquinone 8 [cytosol] + 2 H+ [periplasm] + 2 Thiosulfate [periplasm]

32. NADH dehydrogenase (demethylmenaquinone-8 & 2.8 protons), EC 1.6.5.3
   2-Demethylmenaquinone 8 [cytosol] + 3.8 H+ [cytosol] + Nicotinamide adenine dinucleotide - reduced [cytosol] => 2-Demethylmenaquinol 8 [cytosol] + Nicotinamide adenine dinucleotide [cytosol] + 2.8 H+ [extracellular space]
   Genes: fig_6666666_879901_peg_1787

33. Trimethylamine N-oxide reductase (demethylmenaquinol 8) (periplasm)
   2-Demethylmenaquinol 8 [cytosol] + H+ [periplasm] + Trimethylamine N-oxide [periplasm] => 2-Demethylmenaquinone 8 [cytosol] + H2O [periplasm] + Trimethylamine [periplasm]

34. NADH dehydrogenase (demethylmenaquinone-8 & 0 protons)
   2-Demethylmenaquinone 8 + H+ + Nicotinamide adenine dinucleotide - reduced => 2-Demethylmenaquinol 8 + Nicotinamide adenine dinucleotide  (cytosol)
   Genes: fig_6666666_879901_peg_1787 or fig_6666666_879901_peg_519

35. NADPH Quinone Reductase (2-Demethylmenaquinone-8)
   2-Demethylmenaquinone 8 + H+ + Nicotinamide adenine dinucleotide phosphate - reduced => 2-Demethylmenaquinol 8 + Nicotinamide adenine dinucleotide phosphate  (cytosol)
   Genes: fig_6666666_879901_peg_1080 or fig_6666666_879901_peg_2386

Genes: fig_6666666_879901_peg_675, fig_6666666_879901_peg_676, fig_6666666_879901_peg_677, fig_6666666_879901_peg_680, fig_6666666_879901_peg_681, fig_6666666_879901_peg_674, fig_6666666_879901_peg_678, fig_6666666_879901_peg_679, fig_6666666_879901_peg_2797, fig_6666666_879901_peg_2799, fig_6666666_879901_peg_2800, fig_6666666_879901_peg_2798, fig_6666666_879901_peg_315, fig_6666666_879901_peg_316, fig_6666666_879901_peg_317, fig_6666666_879901_peg_318, fig_6666666_879901_peg_3644, fig_6666666_879901_peg_3645, fig_6666666_879901_peg_3646, fig_6666666_879901_peg_1548, fig_6666666_879901_peg_366, fig_6666666_879901_peg_368, fig_6666666_879901_peg_369, fig_6666666_879901_peg_2217, fig_6666666_879901_peg_2218, fig_6666666_879901_peg_2219, fig_6666666_879901_peg_2220, fig_6666666_879901_peg_15, fig_6666666_879901_peg_3185, fig_6666666_879901_peg_2019, fig_6666666_879901_peg_3337, fig_6666666_879901_peg_2591, fig_6666666_879901_peg_840, fig_6666666_879901_peg_1787, fig_6666666_879901_peg_227, fig_6666666_879901_peg_519, fig_6666666_879901_peg_1080, fig_6666666_879901_peg_2386, fig_6666666_879901_peg_3748, fig_6666666_879901_peg_472, fig_6666666_879901_peg_473, fig_6666666_879901_peg_3820, fig_6666666_879901_peg_3821, fig_6666666_879901_peg_3822, fig_6666666_879901_peg_3823, fig_6666666_879901_peg_2113, fig_6666666_879901_peg_406, fig_6666666_879901_peg_2111, fig_6666666_879901_peg_2112, fig_6666666_879901_peg_2816, fig_6666666_879901_peg_3517, fig_6666666_879901_peg_3518, fig_6666666_879901_peg_3519, fig_6666666_879901_peg_3520, fig_6666666_879901_peg_1480, fig_6666666_879901_peg_2301, fig_6666666_879901_peg_4059, fig_6666666_879901_peg_2925

Subsystem: Oxidative Phosphorylation